Pathway: Glycerophospholipid metabolism - Bacillus sp. WR11
KEGG pathway bawr00564
Organism: Bacillus sp. WR11 (Prokaryotes > Bacteria > Bacilli > Bacillus)
Derived from the reference map by orthology, which does not show that the pathway is active here.
Only part of this genome's gene assignments is listed here.
Class: Metabolism > Lipid metabolism

[Reactions]
- sn-Glycero-3-phosphocholine => sn-Glycerol 3-phosphate + Choline. sn-Glycero-3-phosphocholine + H2O <=> Choline + sn-Glycerol 3-phosphate (R01030, EC 3.1.4.46). Catalysed by glycerophosphoryl diester phosphodiesterase: D9C22_01265.
- sn-Glycerol 3-phosphate <=> Glycerone phosphate. sn-Glycerol 3-phosphate + NAD+ <=> Glycerone phosphate + NADH + H+ (R00842, EC 1.1.1.94). Catalysed by glycerol-3-phosphate dehydrogenase (NAD(P)+): D9C22_12195.
- sn-Glycerol 3-phosphate <=> Glycerone phosphate. sn-Glycerol 3-phosphate + NADP+ <=> Glycerone phosphate + NADPH + H+ (R00844, EC 1.1.1.94). Catalysed by glycerol-3-phosphate dehydrogenase (NAD(P)+): D9C22_12195.
- sn-Glycerol 3-phosphate => CDP-glycerol. CTP + sn-Glycerol 3-phosphate <=> Diphosphate + CDP-glycerol (R00856, EC 2.7.7.39). Catalysed by glycerol-3-phosphate cytidylyltransferase: tagD (D9C22_19175).
- sn-Glycero-3-phosphoethanolamine => Ethanolamine + sn-Glycerol 3-phosphate. sn-Glycero-3-phosphoethanolamine + H2O <=> Ethanolamine + sn-Glycerol 3-phosphate (R01470, EC 3.1.4.46). Catalysed by glycerophosphoryl diester phosphodiesterase: D9C22_01265.
- CDP-diacylglycerol => Phosphatidylglycerophosphate. CDP-diacylglycerol + sn-Glycerol 3-phosphate <=> CMP + Phosphatidylglycerophosphate (R01801, EC 2.7.8.5). Catalysed by CDP-diacylglycerol---glycerol-3-phosphate 3-phosphatidyltransferase: pgsA (D9C22_09035).
- Phosphatidylglycerol => Cardiolipin. 2 Phosphatidylglycerol <=> Cardiolipin + Glycerol (R07390, EC 2.7.8.-). Catalysed by cardiolipin synthase A/B: cls (D9C22_19630), cls (D9C22_19955), cls (D9C22_19980).
